Cardiolipin Biosynthesis CL(18:1(11Z)/18:2(9Z,12Z)/18:1(9Z)/22:5(4Z,7Z,10Z,13Z,16Z)) (SMP0070580, PW071596)

Organism: Mus musculus
Category: Metabolite Pathway / Metabolic
Propagated by homology from SMP0028684

Description:
Cardiolipin (CL) is an important component of the inner mitochondrial membrane where it constitutes about 20% of the total lipid composition. It is essential for the optimal function of numerous enzymes that are involved in mitochondrial energy metabolism (Wikipedia). Cardiolipin biosynthesis occurs mainly in the mitochondria, but there also exists an alternative synthesis route for CDP-diacylglycerol that takes place in the endoplasmic reticulum. This second route may supplement this pathway. All membrane-localized enzymes are coloured dark green in the image. First, dihydroxyacetone phosphate (or glycerone phosphate) from glycolysis is used by the cytosolic enzyme glycerol-3-phosphate dehydrogenase [NAD(+)] to synthesize sn-glycerol 3-phosphate. Second, the mitochondrial outer membrane enzyme glycerol-3-phosphate acyltransferase esterifies an acyl-group to the sn-1 position of sn-glycerol 3-phosphate to form 1-acyl-sn-glycerol 3-phosphate (lysophosphatidic acid or LPA). Third, the enzyme 1-acyl-sn-glycerol-3-phosphate acyltransferase converts LPA into phosphatidic acid (PA or 1,2-diacyl-sn-glycerol 3-phosphate) by esterifying an acyl-group to the sn-2 position of the glycerol backbone. PA is then transferred to the inner mitochondrial membrane to continue cardiolipin synthesis. Fourth, magnesium-dependent phosphatidate cytidylyltransferase catalyzes the conversion of PA into CDP-diacylglycerol. Fifth, CDP-diacylglycerol--glycerol-3-phosphate 3-phosphatidyltransferase synthesizes phosphatidylglycerophosphate (PGP). Sixth, phosphatidylglycerophosphatase and protein-tyrosine phosphatase dephosphorylates PGP to form phosphatidylglycerol (PG). Last, cardiolipin synthase catalyzes the synthesis of cardiolipin by transferring a phosphatidyl group from a second CDP-diacylglycerol to PG. It requires a divalent metal cation cofactor.

Proteins:
Glycerol-3-phosphate acyltransferase 1, mitochondrial (Gpam, Q61586); Phosphatidylglycerophosphatase and protein-tyrosine phosphatase 1 (Ptpmt1, Q66GT5); CDP-diacylglycerol--glycerol-3-phosphate 3-phosphatidyltransferase, mitochondrial (Pgs1, Q8BHF7); Phosphatidate cytidylyltransferase 2 (Cds2, Q99L43); 1-acyl-sn-glycerol-3-phosphate acyltransferase epsilon (Agpat5, Q9D1E8); Cardiolipin synthase (CMP-forming) (Crls1, Q80ZM8); Glycerol-3-phosphate dehydrogenase [NAD(+)], cytoplasmic (Gpd1, P13707)

Metabolites:
CDP-DG(18:1(11Z)/18:2(9Z,12Z)); CDP-DG(18:1(9Z)/22:5(4Z,7Z,10Z,13Z,16Z)); CL(18:1(11Z)/18:2(9Z,12Z)/18:1(9Z)/22:5(4Z,7Z,10Z,13Z,16Z)); Coenzyme A; Cytidine monophosphate; Cytidine triphosphate; Dihydroxyacetone phosphate; Glycerol 3-phosphate; Hydrogen Ion; LPA(18:1(11Z)/0:0); Linoleoyl-CoA; NAD; NADH; PA(18:1(11Z)/18:2(9Z,12Z)); PG(18:1(11Z)/18:2(9Z,12Z)); PGP(18:1(11Z)/18:2(9Z,12Z)); Phosphate; Pyrophosphate; Water; cis-Vaccenoyl-CoA

Reactions:
1. NADH + Dihydroxyacetone phosphate + Hydrogen Ion => NAD + Glycerol 3-phosphate; catalysed by Glycerol-3-phosphate dehydrogenase [NAD(+)], cytoplasmic (Gpd1)
2. Glycerol 3-phosphate + cis-Vaccenoyl-CoA => Coenzyme A + LPA(18:1(11Z)/0:0); catalysed by Glycerol-3-phosphate acyltransferase 1, mitochondrial (Gpam)
3. Linoleoyl-CoA + LPA(18:1(11Z)/0:0) => Coenzyme A + PA(18:1(11Z)/18:2(9Z,12Z)); catalysed by 1-acyl-sn-glycerol-3-phosphate acyltransferase epsilon (Agpat5)
4. Transport: PA(18:1(11Z)/18:2(9Z,12Z)) [Mitochondrial Outer Membrane] => PA(18:1(11Z)/18:2(9Z,12Z)) [Mitochondrial Inner Membrane]
5. PA(18:1(11Z)/18:2(9Z,12Z)) + Cytidine triphosphate => CDP-DG(18:1(11Z)/18:2(9Z,12Z)) + Pyrophosphate; catalysed by Phosphatidate cytidylyltransferase 2 (Cds2); EC 2.7.7.41
6. CDP-DG(18:1(11Z)/18:2(9Z,12Z)) + Glycerol 3-phosphate => Cytidine monophosphate + PGP(18:1(11Z)/18:2(9Z,12Z)); catalysed by CDP-diacylglycerol--glycerol-3-phosphate 3-phosphatidyltransferase, mitochondrial (Pgs1); EC 2.7.8.5
7. PGP(18:1(11Z)/18:2(9Z,12Z)) + Water => PG(18:1(11Z)/18:2(9Z,12Z)) + Phosphate; catalysed by Phosphatidylglycerophosphatase and protein-tyrosine phosphatase 1 (Ptpmt1)
8. CDP-DG(18:1(9Z)/22:5(4Z,7Z,10Z,13Z,16Z)) + PG(18:1(11Z)/18:2(9Z,12Z)) => Cytidine monophosphate + CL(18:1(11Z)/18:2(9Z,12Z)/18:1(9Z)/22:5(4Z,7Z,10Z,13Z,16Z)); catalysed by Cardiolipin synthase (CMP-forming) (Crls1)

Linked pathways:
Glycolysis via Dihydroxyacetone phosphate

References:
PMID 22409430